Lysine biosynthesis in Xylella fastidiosa (strain M23)
Subsystem of Path2Models BMID000000141017, a genome-scale metabolic model of Xylella fastidiosa (strain M23). It holds 16 reactions and 23 genes.
The model assigns no subsystems; reactions are grouped by the KEGG pathway of their KEGG reaction, so a group may be only a fragment of its pathway. Arrows are two-way because the pipeline did not curate directions.

- ATP + L-aspartate(1-) ⇌ 4-phosphonato-L-aspartic acid(2-) + ADP in the intracellular. ATP:L-aspartate 4-phosphotransferase (EC 2.7.2.4), encoded by XfasM23_0402 or XfasM23_1358 or MetaCyc_GJJI_424_MONOMER.
- H(+) + 4-phosphonato-L-aspartic acid(2-) + NADPH ⇌ L-aspartate 4-semialdehyde + NADP(+) + phosphate in the intracellular. L-Aspartate-4-semialdehyde:NADP+ oxidoreductase (phosphorylating) (EC 1.2.1.11), encoded by XfasM23_0640 or MetaCyc_GJJI_668_MONOMER.
- H(+) + NADH(2-) + L-aspartate 4-semialdehyde ⇌ L-homoserine zwitterion + NAD(+) in the intracellular. L-Homoserine:NAD+ oxidoreductase (EC 1.1.1.3), encoded by XfasM23_1358.
- H(+) + L-aspartate 4-semialdehyde + NADPH ⇌ L-homoserine zwitterion + NADP(+) in the intracellular. L-homoserine:NADP+ oxidoreductase (EC 1.1.1.3), encoded by XfasM23_1358 or MetaCyc_GJJI_1392_MONOMER.
- H(+) + NADPH + (S)-2,3-dihydrodipicolinate ⇌ (S)-2,3,4,5-tetrahydrodipicolinate(2-) + NADP(+) in the intracellular. 2,3,4,5-Tetrahydrodipicolinate:NADP+ oxidoreductase (EC 1.3.1.26), encoded by XfasM23_0391.
- H(+) + NADH(2-) + (S)-2,3-dihydrodipicolinate ⇌ (S)-2,3,4,5-tetrahydrodipicolinate(2-) + NAD(+) in the intracellular. 2,3,4,5-Tetrahydrodipicolinate:NAD+ oxidoreductase (EC 1.3.1.26), encoded by XfasM23_0391.
- H2O + (S)-2,3,4,5-tetrahydrodipicolinate(2-) + succinyl-CoA(5-) ⇌ CoA + L-2-succinylamino-6-oxoheptanedioate(3-) in the intracellular. Succinyl-CoA:2,3,4,5-tetrahydropyridine-2,6-dicarboxylate N-succinyltransferase (EC 2.3.1.117), encoded by XfasM23_0079.
- L-2-succinylamino-6-oxoheptanedioate(3-) + L-glutamate ⇌ N-(3-carboxylatopropionyl)-LL-2,6-diaminopimelate(2-) + 2-oxoglutarate in the intracellular. N-Succinyl-L-2,6-diaminoheptanedioate:2-oxoglutarate amino-transferase (EC 2.6.1.17), encoded by XfasM23_0686 or MetaCyc_GJJI_714_MONOMER.
- succinate(2-) + (2S,6S)-2,6-diaminopimelic acid dizwitterion ⇌ N-(3-carboxylatopropionyl)-LL-2,6-diaminopimelate(2-) + H2O in the intracellular. N-Succinyl-LL-2,6-diaminoheptanedioate amidohydrolase (EC 3.5.1.18), encoded by XfasM23_0081 or MetaCyc_GJJI_88_MONOMER.
- H(+) + H2O + (S)-2,3,4,5-tetrahydrodipicolinate(2-) ⇌ (S)-2-amino-6-oxopimelate in the intracellular. R04336 (EC 3.5.99.-), no gene assigned.
- pyruvate + L-aspartate 4-semialdehyde ⇌ H(+) + H2O + (4S)-4-hydroxy-2,3,4,5-tetrahydro-(2S)-dipicolinate in the intracellular. L-aspartate-4-semialdehyde hydro-lyase [adding pyruvate and cyclizing; (2S,4S)-4-hydroxy-2,3,4,5-tetrahydrodipicolinate-forming] (EC 4.3.3.-, 4.3.3.7), encoded by XfasM23_1836 or MetaCyc_GJJI_1877_MONOMER.
- H(+) + UDP-N-acetylmuramoyl-L-alanyl-D-glutamyl-6-carboxy-L-lysyl-D-alanyl-D-alanine + ADP + phosphate ⇌ UDP-N-acetylmuramoyl-L-alanyl-D-gamma-glutamyl-meso-2,6-diaminoheptanedioate(4-) + ATP + D-alanyl-D-alanine in the intracellular. UDP-N-acetylmuramoyl-L-alanyl-D-glutamyl-meso-2,6-diaminoheptanedioate:D-alanyl-D-alanine ligase(ADP-forming) (EC 6.3.2.10, 6.3.2.15), encoded by XfasM23_1972 or MetaCyc_GJJI_2014_MONOMER.
- H(+) + UDP-N-acetylmuramoyl-L-alanyl-D-gamma-glutamyl-meso-2,6-diaminoheptanedioate(4-) + ADP + phosphate ⇌ ATP + meso-2,6-diaminopimelic acid dizwitterion + UDP-N-acetylmuramoyl-L-alanyl-D-glutamate(4-) in the intracellular. UDP-N-acetylmuramoyl-L-alanyl-D-glutamate:(L)-meso-2,6-diaminoheptanedioate gamma-ligase (ADP-forming) (EC 6.3.2.13), encoded by XfasM23_1973 or MetaCyc_GJJI_2015_MONOMER.
- (2S,6S)-2,6-diaminopimelic acid dizwitterion ⇌ meso-2,6-diaminopimelic acid dizwitterion in the intracellular. LL-2,6-Diaminoheptanedioate 2-epimerase (EC 5.1.1.7), encoded by XfasM23_0734 or MetaCyc_GJJI_762_MONOMER.
- H(+) + meso-2,6-diaminopimelic acid dizwitterion ⇌ CO(2) + L-lysinium(1+) in the intracellular. meso-2,6-diaminoheptanedioate carboxy-lyase (L-lysine-forming) (EC 4.1.1.20), encoded by XfasM23_0402 or MetaCyc_GJJI_424_MONOMER.
- H2O + but-1-ene-1,2,4-tricarboxylate ⇌ (2R)-homocitrate in the intracellular. 2-Hydroxybutane-1,2,4-tricarboxylate hydro-lyase (EC 4.2.1.114, 4.2.1.36, 4.2.1.79), encoded by XfasM23_0224 or XfasM23_0533 or XfasM23_0534.